One subsystem of Path2Models BMID000000141786, a genome-scale metabolic model of Streptococcus macedonicus (strain ACA-DC 198): 3 reactions and 4 genes.
The model assigns no subsystems; reactions are grouped by the KEGG pathway of their KEGG reaction, so a group may be only a fragment of its pathway. Arrows are two-way because the pipeline did not curate directions.

1. L-tyrosine:2-oxoglutarate aminotransferase, EC 2.6.1.1, 2.6.1.5, 2.6.1.57, 2.6.1.9
   2-oxoglutarate + L-tyrosine zwitterion <-> 3-(4-hydroxyphenyl)pyruvate + L-glutamate  (intracellular)
   Genes: SMA_0157 or SMA_1476
   KEGG R00734

2. 2-polyprenylphenol,NADPH:oxygen oxidoreductase (6-hydroxylating)
   H2O + NADP(+) + 2-Polyprenyl-6-hydroxyphenol <-> H(+) + dioxygen + 2-Polyprenylphenol + NADPH  (intracellular)
   Genes: SMA_1118 or SMA_1982
   KEGG R08768

3. R04987, EC 1.14.13.-
   3-(all-trans-octaprenyl)benzene-1,2-diol + H2O + NADP(+) <-> H(+) + 2-octaprenylphenol + dioxygen + NADPH  (intracellular)
   Genes: SMA_1118 or SMA_1982
   KEGG R04987

Genes: SMA_0157, SMA_1476, SMA_1118, SMA_1982

Subsystem: Ubiquinone and other terpenoid-quinone biosynthesis